Anaerococcus_3 (cgj-tang/MAMBO_MCMC_run): Lysine degradation
Organism: an organism or community that the file does not name
3 reactions and 4 genes.
The model file names no subsystems; reactions are grouped by the subsystem or pathway that their identifiers have in BiGG, VMH, KEGG or MetaCyc, so a group may be only a fragment of its pathway.

reaction | equation | compartment | EC | gene rule | PMID
Butanoyl-CoA:(acceptor) 2,3-oxidoreductase | NADH + H+ + Crotonyl-CoA => NAD + Butyryl-CoA | cytosol_0 | 1.3.1.44, 1.3.8.1 | (kb|g.1980.peg.1474) or (kb|g.1980.peg.247) or (kb|g.1980.peg.1146) | -
L-Lysine carboxy-lyase | L-Lysine + H+ => CO2 + Cadaverine | cytosol_0 | 4.1.1.18 | kb|g.1980.peg.50 | -
6-Amino-2-oxohexanoate cyclation | 2-Oxo-6-aminocaproate => H2O + H+ + delta1-Piperideine-2-carboxylate | cytosol_0 | - | unknown gene | -

Genes: kb|g.1980.peg.1474, kb|g.1980.peg.247, kb|g.1980.peg.1146, kb|g.1980.peg.50